997873.77 (emmamglass/PATHGENN): Alanine, aspartate and glutamate metabolism
Organism: Bacteroides caccae CL03T12C61
18 reactions and 35 genes.
The model file names no subsystems; reactions are grouped by the subsystem or pathway that their identifiers have in BiGG, VMH, KEGG or MetaCyc, so a group may be only a fragment of its pathway.
Identifiers like bcac:CGC64_03250 are KEGG genes, often of other species, which seem to stand in for this genome's matching genes.

reaction | equation | compartment | EC | gene rule | PMID
(S)-1-Pyrroline-5-Carboxylate:Nadp+ Oxidoreductase | 1-Pyrroline-5-carboxylate + 2 H2O + NADP ⇌ NADPH + L-Glutamate + H+ | cytosol | 1.5.1.12 | bcac:CGC64_03250 | -
GLUDC | L-Glutamate + H+ → GABA + CO2 | cytosol | 4.1.1.15 | bcac:CGC64_01405 | -
Glutamate-Ammonia Ligase | ATP + NH3 + L-Glutamate → ADP + Phosphate + L-Glutamine + H+ | cytosol | 6.3.1.2 | bcac:CGC64_13255 or bcac:CGC64_07995 or bcac:CGC64_14340 | -
GLUN | H2O + L-Glutamine → NH3 + L-Glutamate | cytosol | 3.5.1.2, 3.5.1.38, 6.3.5.4 | haxi:HAALTHF_04080n or bcac:CGC64_14280 or bcac:CGC64_14275 or bcac:CGC64_06070 or bcac:CGC64_01410 | -
GOGAT | NADP + 2 L-Glutamate ⇌ NADPH + 2-Oxoglutarate + L-Glutamine + H+ | cytosol | 1.4.1.13 | bcac:CGC64_07765 or bbay:A4V04_07485 or bcac:CGC64_14295 or bcac:CGC64_14300 | -
Glutamate Dehydrogenase 2 | H2O + NADP + L-Glutamate ⇌ NADPH + NH3 + 2-Oxoglutarate + H+ | cytosol | 1.4.1.3, 1.4.1.4 | bcac:CGC64_07765 or bcac:CGC64_17700 or bbay:A4V04_07485 or bcac:CGC64_14295 or bcac:CGC64_14300 or bxy:BXY_12860 or mbj:KQ51_01037 | -
2-oxoglutarate-glutamate aminotransferase | 2-Oxoglutarate + L-Aspartate ⇌ L-Glutamate + Oxaloacetate | cytosol | 2.6.1.1 | metf:CFE53_03530 or bcac:CGC64_15705 or bcac:CGC64_00870 | -
1-Pyrroline-5-Carboxylate Dehydrogenase | 2 H2O + NAD + 1-Pyrroline-5-carboxylate ⇌ NADH + L-Glutamate + H+ | cytosol | 1.5.1.12 | bcac:CGC64_03250 | -
2-Oxosuccinamate amidohydrolase | 2-Oxosuccinamate + H2O ⇌ NH3 + Oxaloacetate | cytosol | 3.5.1.-, 3.5.1.3 | bcac:CGC64_10105 or clj:CLJU_c21390 | -
2-Oxoglutaramate amidohydrolase | 2-Oxoglutaramate + H2O ⇌ NH3 + 2-Oxoglutarate | cytosol | 3.5.1.-, 3.5.1.111, 3.5.1.3 | bcac:CGC64_10105 or clj:CLJU_c21390 | -
AS | H2O + ATP + L-Aspartate + L-Glutamine → PPi + AMP + L-Glutamate + 2 H+ + L-Asparagine | cytosol | 6.3.5.4 | bcac:CGC64_14305 | -
ASNN | L-Asparagine + H2O → NH3 + L-Aspartate | cytosol | 3.5.1.1, 3.5.1.38 | bcae:A4V03_14615 or bcac:CGC64_01995 or bxy:BXY_09900 or bcac:CGC64_14415 | -
ARGSS | ATP + L-Aspartate + Citrulline → L-Argininosuccinate + PPi + AMP + 2 H+ | cytosol | 6.3.4.5 | bxy:BXY_48120 or bbl:BLBBGE_313 | -
2-(Nomega-L-arginino)succinate arginine-lyase (fumarate-forming) | L-Argininosuccinate ⇌ L-Arginine + Fumarate | cytosol | 4.3.2.1 | bcac:CGC64_05540 | -
L-Aspartate ammonia-lyase | L-Aspartate ⇌ NH3 + Fumarate | cytosol | 3.5.1.38, 4.3.1.1 | nev:NTE_00759 or bcac:CGC64_01985 | -
L-Aspartate:ammonia ligase (AMP-forming) | ATP + NH3 + L-Aspartate → PPi + AMP + 2 H+ + L-Asparagine | cytosol | 6.3.1.1, 6.3.5.4 | bcac:CGC64_18670 | -
L-ASPARTATE-OXIDASE-RXN | H2O + O2 + L-Aspartate → NH3 + H2O2 + Oxaloacetate | cytosol | 1.4.3.16, 1.4.3.2 | bcac:CGC64_03605 | -
L-Aspartate 4-Carboxy-Lyase (L-Alanine-Forming) | L-Aspartate + H+ → CO2 + L-Alanine | cytosol | 4.1.1.12 | bcac:CGC64_12685 | -